AGORA 1.03 Clostridium viride DSM 6836: Transport, extracellular
Organism: Clostridium viride DSM 6836
132 reactions and 68 genes.

- 1,2-Diacyl-sn-glycerol (dioctadecanoyl, n-C18:0) [extracellular space] -> 1,2-Diacyl-sn-glycerol (dioctadecanoyl, n-C18:0) [cytosol]. 1,2 diacylglycerol transport (extracellular to cytoplasm, n-C18:0), no gene assigned.
- meso-2,6-Diaminoheptanedioate [extracellular space] + H+ [extracellular space] <-> meso-2,6-Diaminoheptanedioate [cytosol] + H+ [cytosol]. meso-2,6-Diaminoheptanedioate transport via proton symport, reversible, no gene assigned.
- 2-Oxobutanoate [extracellular space] + H+ [extracellular space] <-> 2-Oxobutanoate [cytosol] + H+ [cytosol]. 2-Oxobutanoate transport via proton symport, reversible, no gene assigned.
- 3-methyl-2-oxopentanoate [extracellular space] + H+ [extracellular space] <-> 3-methyl-2-oxopentanoate [cytosol] + H+ [cytosol]. 3-Methyl-2-oxopentanoate transport via proton symport reversible, no gene assigned.
- 4-hydroxybenzoate [extracellular space] + H+ [extracellular space] <-> 4-hydroxybenzoate [cytosol] + H+ [cytosol]. 4-Hydroxybenzoate transport via proton symport, encoded by unknown gene.
- 5-Aminopentanoate [extracellular space] + H+ [extracellular space] <-> 5-Aminopentanoate [cytosol] + H+ [cytosol]. 5-Aminopentanoate transport via proton symport, no gene assigned.
- acetaldehyde [extracellular space] <-> acetaldehyde [cytosol]. Acetaldehyde Reversible Transport, no gene assigned.
- acetate [extracellular space] + H+ [extracellular space] <-> acetate [cytosol] + H+ [cytosol]. Acetate Reversible Transport via Proton Symport, no gene assigned.
- Adenine [extracellular space] + H+ [extracellular space] <-> Adenine [cytosol] + H+ [cytosol]. adenine transport in via proton symport, reversible, no gene assigned.
- Adenosylcobalamin [extracellular space] + ATP [cytosol] + H2O [cytosol] -> Adenosylcobalamin [cytosol] + ADP [cytosol] + H+ [cytosol] + phosphate [cytosol]. Adenosylcobalamin transport via ABC system, encoded by g.240353.CDS.125 and unknown gene and (g.240353.CDS.1573 or g.240353.CDS.446).
- L-alanyl-L-aspartate [extracellular space] + ATP [cytosol] + H2O [cytosol] -> ADP [cytosol] + L-alanyl-L-aspartate [cytosol] + H+ [cytosol] + phosphate [cytosol]. L-alanyl-L-aspartate transport via ABC system, encoded by g.240353.CDS.2046 or g.240353.CDS.2150.
- L-alanyl-L-glutamine [extracellular space] + ATP [cytosol] + H2O [cytosol] -> ADP [cytosol] + L-alanyl-L-glutamine [cytosol] + H+ [cytosol] + phosphate [cytosol]. L-alanyl-L-glutamine transport via ABC system, encoded by g.240353.CDS.2046 or g.240353.CDS.2150.
- L-alanyl-L-glutamate [extracellular space] + ATP [cytosol] + H2O [cytosol] -> ADP [cytosol] + L-alanyl-L-glutamate [cytosol] + H+ [cytosol] + phosphate [cytosol]. L-alanyl-L-glutamate transport via ABC system, encoded by g.240353.CDS.2046 or g.240353.CDS.2150.
- L-alanylglycine [extracellular space] + ATP [cytosol] + H2O [cytosol] -> ADP [cytosol] + L-alanylglycine [cytosol] + H+ [cytosol] + phosphate [cytosol]. L-alanylglycine transport via ABC system, encoded by g.240353.CDS.2046 or g.240353.CDS.2150.
- L-alanyl-L-histidine [extracellular space] + ATP [cytosol] + H2O [cytosol] -> ADP [cytosol] + L-alanyl-L-histidine [cytosol] + H+ [cytosol] + phosphate [cytosol]. L-alanyl-L-histidine transport via ABC system, encoded by g.240353.CDS.2046 or g.240353.CDS.2150.
- L-alanyl-L-leucine [extracellular space] + ATP [cytosol] + H2O [cytosol] -> ADP [cytosol] + L-alanyl-L-leucine [cytosol] + H+ [cytosol] + phosphate [cytosol]. L-alanyl-L-leucine transport via ABC system, encoded by g.240353.CDS.2046 or g.240353.CDS.2150.
- L-alanyl-L-threonine [extracellular space] + ATP [cytosol] + H2O [cytosol] -> ADP [cytosol] + L-alanyl-L-threonine [cytosol] + H+ [cytosol] + phosphate [cytosol]. L-alanyl-L-threonine transport via ABC system, encoded by g.240353.CDS.2046 or g.240353.CDS.2150.
- L-alanine [extracellular space] + H+ [extracellular space] <-> L-alanine [cytosol] + H+ [cytosol]. L-Alanine Reversible Transport via Proton Symport, no gene assigned.
- L-asparagine [extracellular space] + H+ [extracellular space] <-> L-asparagine [cytosol] + H+ [cytosol]. L-asparagine reversible transport via proton symport, no gene assigned.
- L-aspartate(1-) [extracellular space] + H+ [extracellular space] <-> L-aspartate(1-) [cytosol] + H+ [cytosol]. L-aspartate reversible transport via proton symport, no gene assigned.
- ATP [cytosol] + Biotin [extracellular space] + H2O [cytosol] -> ADP [cytosol] + Biotin [cytosol] + H+ [cytosol] + phosphate [cytosol]. Biotin transport via ABC system, encoded by g.240353.CDS.2220 or g.240353.CDS.1393.
- ATP [cytosol] + butanesulfonate [extracellular space] + H2O [cytosol] -> ADP [cytosol] + butanesulfonate [cytosol] + H+ [cytosol] + phosphate [cytosol]. butanesulfonate transport via ABC system, encoded by unknown gene and g.240353.CDS.86 and unknown gene.
- calcium(2+) [extracellular space] + H+ [cytosol] -> calcium(2+) [cytosol] + H+ [extracellular space]. Calcium transport via proton antiport, irreversible, encoded by unknown gene.
- ATP [cytosol] + Cob(I)alamin [extracellular space] + H2O [cytosol] -> ADP [cytosol] + Cob(I)alamin [cytosol] + H+ [cytosol] + phosphate [cytosol]. Cob(1)alamin transport via ABC system (EC 3.6.3.33), encoded by g.240353.CDS.125 and (g.240353.CDS.1573 or g.240353.CDS.446) and unknown genes.
- ATP [cytosol] + Cob(II)alamin [extracellular space] + H2O [cytosol] -> ADP [cytosol] + Cob(II)alamin [cytosol] + H+ [cytosol] + phosphate [cytosol]. Cob(II)alamin transport via ABC system, encoded by g.240353.CDS.125 and unknown gene and (g.240353.CDS.446 or g.240353.CDS.1573).
- ATP [cytosol] + Cadmium [cytosol] + H2O [cytosol] -> ADP [cytosol] + Cadmium [extracellular space] + H+ [cytosol] + phosphate [cytosol]. cadmium transport out via ABC system (EC 3.6.3.3, 3.6.3.46), encoded by g.240353.CDS.470 or g.240353.CDS.38 or g.240353.CDS.657 or g.240353.CDS.1639 or g.240353.CDS.1340.
- cellobiose [extracellular space] + Phosphoenolpyruvate [cytosol] -> 6-Phospho-beta-D-glucosyl-(1,4)-D-glucose [cytosol] + pyruvate [cytosol]. cellobiose transport via PEPPyr PTS, encoded by g.240353.CDS.147 and unknown gene.
- ATP [cytosol] + L-cysteinylglycine [extracellular space] + H2O [cytosol] -> ADP [cytosol] + L-cysteinylglycine [cytosol] + H+ [cytosol] + phosphate [cytosol]. L-cysteinylglycine transport via ABC system, encoded by g.240353.CDS.2046 or g.240353.CDS.2150.
- ATP [cytosol] + Choline [extracellular space] + H2O [cytosol] -> ADP [cytosol] + Choline [cytosol] + H+ [cytosol] + phosphate [cytosol]. choline transport via ABC system, encoded by unknown gene and g.240353.CDS.525 and unknown genes.
- ATP [cytosol] + Choline sulfate [extracellular space] + H2O [cytosol] -> ADP [cytosol] + Choline sulfate [cytosol] + H+ [cytosol] + phosphate [cytosol]. Choline ABC transport, encoded by g.240353.CDS.525 and unknown genes.
- CO2 [extracellular space] <-> CO2 [cytosol]. CO2 Transporter via Diffusion, encoded by unknown gene.
- Co2+ [cytosol] <-> Co2+ [extracellular space]. cobalt transport in/out via permease (no H+), encoded by g.240353.CDS.1755 or g.240353.CDS.1009.
- ATP [cytosol] + L-Carnitine [extracellular space] + H2O [cytosol] -> ADP [cytosol] + L-Carnitine [cytosol] + H+ [cytosol] + phosphate [cytosol]. L-carnitine transport via ABC system, encoded by g.240353.CDS.525 and unknown genes.
- chromate [cytosol] + H+ [extracellular space] <-> chromate [extracellular space] + H+ [cytosol]. chromate transport out via proton antiport, encoded by g.240353.CDS.2026 or g.240353.CDS.2072.
- cytosine [extracellular space] + H+ [extracellular space] <-> cytosine [cytosol] + H+ [cytosol]. cytosine transport inout via proton symporter, no gene assigned.
- L-cysteine [extracellular space] + H+ [extracellular space] <-> L-cysteine [cytosol] + H+ [cytosol]. L-cysteine reversible transport via proton symport, no gene assigned.
- Cytidine [extracellular space] + H+ [extracellular space] <-> Cytidine [cytosol] + H+ [cytosol]. Cytidine Transport in via Proton Symport, Reversible, no gene assigned.
- 2-deoxyadenosine [extracellular space] + H+ [extracellular space] <-> 2-deoxyadenosine [cytosol] + H+ [cytosol]. deoxyadenosine transport in via proton symport reversible, no gene assigned.
- D-alanine [extracellular space] + H+ [extracellular space] <-> D-alanine [cytosol] + H+ [cytosol]. D-Alanine Transport via Proton Symport, encoded by g.240353.CDS.213 or (unknown gene and g.240353.CDS.213).
- Deoxycytidine [extracellular space] + H+ [extracellular space] <-> Deoxycytidine [cytosol] + H+ [cytosol]. deoxycytidine transport in via proton symport reversible, no gene assigned.
- Deoxyguanosine [extracellular space] + H+ [extracellular space] <-> Deoxyguanosine [cytosol] + H+ [cytosol]. Deoxyguanosine transport via proton symport reversible, no gene assigned.
- H+ [extracellular space] + D-serine [extracellular space] <-> H+ [cytosol] + D-serine [cytosol]. d_Serine transport via proton symport, encoded by g.240353.CDS.213.
- etha [extracellular space] + H+ [extracellular space] -> Ethanolamine [cytosol] + H+ [cytosol]. Ethanolamine transport in via proton symport, encoded by g.240353.CDS.387.
- ATP [cytosol] + ethanesulfonate [extracellular space] + H2O [cytosol] -> ADP [cytosol] + ethanesulfonate [cytosol] + H+ [cytosol] + phosphate [cytosol]. ethanesulfonate transport via ABC system, encoded by unknown gene and g.240353.CDS.86 and unknown gene.
- ATP [cytosol] + Fe2+ [extracellular space] + H2O [cytosol] -> ADP [cytosol] + Fe2+ [cytosol] + H+ [cytosol] + phosphate [cytosol]. iron (II) transport via ABC system, encoded by g.240353.CDS.553 or g.240353.CDS.2024.
- ATP [cytosol] + Fe3+ [extracellular space] + H2O [cytosol] -> ADP [cytosol] + Fe3+ [cytosol] + H+ [cytosol] + phosphate [cytosol]. iron (III) transport via ABC system (EC 3.6.3.30), encoded by unknown gene.
- Folate [extracellular space] + H+ [extracellular space] <-> Folate [cytosol] + H+ [cytosol]. Folate transport via proton simport, encoded by unknown gene.
- Formate [extracellular space] + H+ [extracellular space] <-> Formate [cytosol] + H+ [cytosol]. formate transport in via proton symport, no gene assigned.
- ATP [cytosol] + L-glutamine [extracellular space] + H2O [cytosol] -> ADP [cytosol] + L-glutamine [cytosol] + H+ [cytosol] + phosphate [cytosol]. L-glutamine transport via ABC system (EC 3.6.3.21), encoded by unknown gene and (g.240353.CDS.1540 or g.240353.CDS.1169) and (g.240353.CDS.1540 or g.240353.CDS.1169).
- L-glutamine [extracellular space] + H+ [extracellular space] <-> L-glutamine [cytosol] + H+ [cytosol]. L-glutamine reversible transport via proton symport, no gene assigned.
- L-glutamate(1-) [extracellular space] + H+ [extracellular space] <-> L-glutamate(1-) [cytosol] + H+ [cytosol]. L-glutamate transport via proton symport, reversible, no gene assigned.
- ATP [cytosol] + Glycyl-L-asparagine [extracellular space] + H2O [cytosol] -> ADP [cytosol] + Glycyl-L-asparagine [cytosol] + H+ [cytosol] + phosphate [cytosol]. Glycyl-L-asparagine transport via ABC system, encoded by g.240353.CDS.2046 or g.240353.CDS.2150.
- ATP [cytosol] + Glycyl-L-aspartate [extracellular space] + H2O [cytosol] -> ADP [cytosol] + Glycyl-L-aspartate [cytosol] + H+ [cytosol] + phosphate [cytosol]. Glycyl-L-aspartate transport via ABC system, encoded by g.240353.CDS.2046 or g.240353.CDS.2150.
- ATP [cytosol] + glycine betaine [extracellular space] + H2O [cytosol] -> ADP [cytosol] + glycine betaine [cytosol] + H+ [cytosol] + phosphate [cytosol]. Glycine betaine transport via ABC system, encoded by g.240353.CDS.694 or (g.240353.CDS.496 or g.240353.CDS.750 or g.240353.CDS.2060).
- ATP [cytosol] + Gly-Cys [extracellular space] + H2O [cytosol] -> ADP [cytosol] + Gly-Cys [cytosol] + H+ [cytosol] + phosphate [cytosol]. Gly-Cys ABC transporter, encoded by g.240353.CDS.2046 or g.240353.CDS.2150.
- Glycerol [cytosol] <-> Glycerol [extracellular space]. Glycerol Transport via Channel, no gene assigned.
- ATP [cytosol] + Glycyl-L-glutamine [extracellular space] + H2O [cytosol] -> ADP [cytosol] + Glycyl-L-glutamine [cytosol] + H+ [cytosol] + phosphate [cytosol]. Glycyl-L-glutamine transport via ABC system, encoded by g.240353.CDS.2046 or g.240353.CDS.2150.
- ATP [cytosol] + Glycyl-L-glutamate [extracellular space] + H2O [cytosol] -> ADP [cytosol] + Glycyl-L-glutamate [cytosol] + H+ [cytosol] + phosphate [cytosol]. Glycyl-L-glutamate transport via ABC system, encoded by g.240353.CDS.2046 or g.240353.CDS.2150.
- Glycylleucine [extracellular space] + H+ [extracellular space] -> Glycylleucine [cytosol] + H+ [cytosol]. Transport of Glycylleucine by the Apical Pept1 Amino Acid Transporters, encoded by g.240353.CDS.2046 or g.240353.CDS.2150.
- ATP [cytosol] + Glycyl-L-methionine [extracellular space] + H2O [cytosol] -> ADP [cytosol] + Glycyl-L-methionine [cytosol] + H+ [cytosol] + phosphate [cytosol]. Glycyl-L-methionine transport via ABC system, encoded by g.240353.CDS.2046 or g.240353.CDS.2150.
- ATP [cytosol] + Glycylphenylalanine [extracellular space] + H2O [cytosol] -> ADP [cytosol] + Glycylphenylalanine [cytosol] + H+ [cytosol] + phosphate [cytosol]. Glycyl-L-phenylalanine transport via ABC system, encoded by g.240353.CDS.2046 or g.240353.CDS.2150.
- ATP [cytosol] + Glycylproline [extracellular space] + H2O [cytosol] -> ADP [cytosol] + Glycylproline [cytosol] + H+ [cytosol] + phosphate [cytosol]. Glycyl-L-proline transport via ABC system, encoded by g.240353.CDS.2046 or g.240353.CDS.2150.
- ATP [cytosol] + Glycyl-L-tyrosine [extracellular space] + H2O [cytosol] -> ADP [cytosol] + Glycyl-L-tyrosine [cytosol] + H+ [cytosol] + phosphate [cytosol]. Glycyl-L-tyrosine transport via ABC system, encoded by g.240353.CDS.2046 or g.240353.CDS.2150.
- Glycine [extracellular space] + H+ [extracellular space] <-> Glycine [cytosol] + H+ [cytosol]. Glycine Reversible Transport via Proton Symport, encoded by g.240353.CDS.213.
- Guanine [extracellular space] <-> Guanine [cytosol]. Transport of Guanine, no gene assigned.
- Guanine [extracellular space] + H+ [extracellular space] -> Guanine [cytosol] + H+ [cytosol]. guanine transport in via proton symport, no gene assigned.
- H2O [extracellular space] <-> H2O [cytosol]. H2O Transport via Diffusion, encoded by unknown gene.
- ATP [cytosol] + H2O [cytosol] + Protoheme [extracellular space] -> ADP [cytosol] + H+ [cytosol] + Protoheme [cytosol] + phosphate [cytosol]. Heme transport via ABC system (EC 3.6.3.41), encoded by unknown gene.
- ATP [cytosol] + H2O [cytosol] + hexanesulfonate [extracellular space] -> ADP [cytosol] + H+ [cytosol] + hexanesulfonate [cytosol] + phosphate [cytosol]. hexanesulfonate transport via ABC system, encoded by unknown gene and g.240353.CDS.86 and unknown gene.
- ATP [cytosol] + H2O [cytosol] + Hg2+ [cytosol] -> ADP [cytosol] + H+ [cytosol] + Hg2+ [extracellular space] + phosphate [cytosol]. Mercury (Hg+2) ABC transporter, encoded by g.240353.CDS.1340 or g.240353.CDS.1639 or g.240353.CDS.657 or g.240353.CDS.470 or g.240353.CDS.38.
- H+ [extracellular space] + L-histidine [extracellular space] <-> H+ [cytosol] + L-histidine [cytosol]. L-histidine reversible transport via proton symport, no gene assigned.
- ATP [cytosol] + H2O [cytosol] + L-isoleucine [extracellular space] -> ADP [cytosol] + H+ [cytosol] + L-isoleucine [cytosol] + phosphate [cytosol]. L-isoleucine transport via ABC system, encoded by (g.240353.CDS.2239 or g.240353.CDS.2013) or (g.240353.CDS.2041 or g.240353.CDS.2044) or (g.240353.CDS.2177 or g.240353.CDS.2121) or (g.240353.CDS.2170 or g.240353.CDS.2045) or (g.240353.CDS.2067 or g.240353.CDS.2221).
- H+ [extracellular space] + indole-3-acetate [extracellular space] <-> H+ [cytosol] + indole-3-acetate [cytosol]. Indole-3-acetate transport in via proton symport reversible, no gene assigned.
- ATP [cytosol] + H2O [cytosol] + Isethionic acid [extracellular space] -> ADP [cytosol] + H+ [cytosol] + Isethionic acid [cytosol] + phosphate [cytosol]. isethionate transport via ABC system, encoded by unknown gene and g.240353.CDS.86 and unknown gene.
- H+ [extracellular space] + potassium [cytosol] <-> H+ [cytosol] + potassium [extracellular space]. potassium proton antiporter, encoded by g.240353.CDS.191 or g.240353.CDS.2199 or (g.240353.CDS.744 or g.240353.CDS.2083).
- L-cysteate(1-) [extracellular space] + ATP [cytosol] + H2O [cytosol] -> L-cysteate(1-) [cytosol] + ADP [cytosol] + H+ [cytosol] + phosphate [cytosol]. L-cysteate transport via ABC system, encoded by unknown genes and g.240353.CDS.86.
- ATP [cytosol] + H2O [cytosol] + L-leucine [extracellular space] -> ADP [cytosol] + H+ [cytosol] + L-leucine [cytosol] + phosphate [cytosol]. L-leucine transport via ABC system, encoded by (g.240353.CDS.2013 or g.240353.CDS.2239) or (g.240353.CDS.2041 or g.240353.CDS.2044) or (g.240353.CDS.2177 or g.240353.CDS.2121) or (g.240353.CDS.2170 or g.240353.CDS.2045) or (g.240353.CDS.2221 or g.240353.CDS.2067).
- Valeric Acid [extracellular space] + H+ [extracellular space] <-> Valeric Acid [cytosol] + H+ [cytosol]. Valerate Transport via Proton Symport, Reversible, no gene assigned.
- ATP [cytosol] + H2O [cytosol] + L-methionyl-L-alanine [extracellular space] -> ADP [cytosol] + H+ [cytosol] + L-methionyl-L-alanine [cytosol] + phosphate [cytosol]. L-methionyl-L-alanine transport via ABC system, encoded by g.240353.CDS.2046 or g.240353.CDS.2150.
- ATP [cytosol] + H2O [cytosol] + D-Methionine [extracellular space] -> ADP [cytosol] + H+ [cytosol] + D-Methionine [cytosol] + phosphate [cytosol]. D-methionine transport via ABC system, encoded by g.240353.CDS.1800 and g.240353.CDS.1918 and unknown gene.
- ATP [cytosol] + H2O [cytosol] + L-Methionine Sulfoxide [extracellular space] -> ADP [cytosol] + H+ [cytosol] + L-Methionine Sulfoxide [cytosol] + phosphate [cytosol]. L-methionine S-oxide transport via ABC system, encoded by unknown gene and g.240353.CDS.1918 and g.240353.CDS.1800.
- L-Methionine Sulfoxide + Reduced thioredoxin <-> H2O + L-methionine + Oxidized thioredoxin in the cytosol. L-methionine-S-oxide reductase, reversible, encoded by g.240353.CDS.1016 or g.240353.CDS.1147.
- H+ [extracellular space] + L-methionine [extracellular space] <-> H+ [cytosol] + L-methionine [cytosol]. L-methionine reversible transport via proton symport, no gene assigned.
- ATP [cytosol] + H2O [cytosol] + L-methionine-R-sulfoxide [extracellular space] -> ADP [cytosol] + H+ [cytosol] + L-methionine-R-sulfoxide [cytosol] + phosphate [cytosol]. L-methionine R-oxide transport via ABC system, encoded by g.240353.CDS.1800 and g.240353.CDS.1918 and unknown gene.
- ATP [cytosol] + H2O [cytosol] + L-methionine [extracellular space] -> ADP [cytosol] + H+ [cytosol] + L-methionine [cytosol] + phosphate [cytosol]. L-methionine transport via ABC system, encoded by g.240353.CDS.1800 and unknown gene and g.240353.CDS.1918.
- Menaquinone 8 [cytosol] <-> Menaquinone 8 [extracellular space]. Menaquinone Secretion/ Uptake (Menaquinone 8), no gene assigned.
- H+ [extracellular space] + Mn2+ [extracellular space] -> H+ [cytosol] + Mn2+ [cytosol]. manganese transport in via proton symport, encoded by unknown gene.
- ATP [cytosol] + H2O [cytosol] + 3-(n-Morpholino)Propanesulfonic Acid [extracellular space] -> ADP [cytosol] + H+ [cytosol] + 3-(n-Morpholino)Propanesulfonic Acid [cytosol] + phosphate [cytosol]. MOPS transport via ABC system, encoded by unknown gene and g.240353.CDS.86 and unknown gene.
- ATP [cytosol] + H2O [cytosol] + methanesulfonate [extracellular space] -> ADP [cytosol] + H+ [cytosol] + methanesulfonate [cytosol] + phosphate [cytosol]. methanesulfonate transport via ABC system (periplasm), encoded by unknown genes and g.240353.CDS.86.
- H+ [cytosol] + Nicotinate [cytosol] <-> H+ [extracellular space] + Nicotinate [extracellular space]. Nicotinic acid transport by proton symport reversible, no gene assigned.
- Ammonium [extracellular space] <-> Ammonium [cytosol]. Transport of Ammonium ion, no gene assigned.
- ATP [cytosol] + H2O [cytosol] + Nitrate [extracellular space] -> ADP [cytosol] + H+ [cytosol] + Nitrate [cytosol] + phosphate [cytosol]. nitrate transport via ABC system, encoded by g.240353.CDS.392.
- O2 [extracellular space] <-> O2 [cytosol]. O2 Transport (Diffusion), encoded by unknown gene.
- ATP [cytosol] + H2O [cytosol] + Ornithine [extracellular space] -> ADP [cytosol] + H+ [cytosol] + Ornithine [cytosol] + phosphate [cytosol]. ornithine transport via ABC system (EC 3.6.3.21), encoded by g.240353.CDS.176.
- ATP [cytosol] + H2O [cytosol] + Lead [cytosol] -> ADP [cytosol] + H+ [cytosol] + Lead [extracellular space] + phosphate [cytosol]. Lead (Pb+2) ABC transporter, encoded by g.240353.CDS.1340 or g.240353.CDS.1639 or g.240353.CDS.657 or g.240353.CDS.38 or g.240353.CDS.470.
- H+ [extracellular space] + L-phenylalanine [extracellular space] <-> H+ [cytosol] + L-phenylalanine [cytosol]. L-phenylalanine reversible transport via proton symport, no gene assigned.
- ATP [cytosol] + H2O [cytosol] + phosphate [extracellular space] -> ADP [cytosol] + H+ [cytosol] + 2 phosphate [cytosol]. phosphate transport via ABC system (EC 3.6.3.27), encoded by g.240353.CDS.1232 and g.240353.CDS.1920 and g.240353.CDS.1080 and g.240353.CDS.1785.
- H+ [extracellular space] + phosphate [extracellular space] <-> H+ [cytosol] + phosphate [cytosol]. Transport of Orthophosphate, encoded by g.240353.CDS.579.
- 3 Sodium [extracellular space] + phosphate [extracellular space] -> 3 Sodium [cytosol] + phosphate [cytosol]. PIt7ir, encoded by g.240353.CDS.997.
- propionate [cytosol] -> propionate [extracellular space]. propionate transporter, irreversible, no gene assigned.
- H+ [cytosol] + Diphosphate [cytosol] -> H+ [extracellular space] + Diphosphate [extracellular space]. Diphosphate export via proton symport, encoded by g.240353.CDS.579.
- L-proline [extracellular space] <-> L-proline [cytosol]. Transport of Proline via Pat4, encoded by g.240353.CDS.2229.
- ATP [cytosol] + H2O [cytosol] + L-proline [extracellular space] -> ADP [cytosol] + H+ [cytosol] + phosphate [cytosol] + L-proline [cytosol]. L-proline transport via ABC system, encoded by g.240353.CDS.694 or (g.240353.CDS.2060 or g.240353.CDS.750 or g.240353.CDS.496).
- H+ [extracellular space] + L-proline [extracellular space] -> H+ [cytosol] + L-proline [cytosol]. L proline transport in via proton symport, encoded by g.240353.CDS.2229.
- Sodium [extracellular space] + L-proline [extracellular space] -> Sodium [cytosol] + L-proline [cytosol]. Na+/Proline-L Symporter, encoded by g.240353.CDS.2180 or g.240353.CDS.85.
- ATP [cytosol] + H2O [cytosol] + Putrescine [extracellular space] -> ADP [cytosol] + H+ [cytosol] + phosphate [cytosol] + Putrescine [cytosol]. Putrescine-ABC transport (EC 3.6.3.31), encoded by unknown genes and g.240353.CDS.439 and g.240353.CDS.291 and g.240353.CDS.545 and g.240353.CDS.204.
- ATP [cytosol] + H2O [cytosol] + Pyridoxamine [extracellular space] -> ADP [cytosol] + H+ [cytosol] + phosphate [cytosol] + Pyridoxamine [cytosol]. Pyridoxamine transport via ECF transporter, no gene assigned.
- ATP [cytosol] + H2O [cytosol] + Pyridoxine [extracellular space] -> ADP [cytosol] + H+ [cytosol] + phosphate [cytosol] + Pyridoxine [cytosol]. Pyridoxine transport via ECF transporter, no gene assigned.
- ATP [cytosol] + H2O [cytosol] + Pyridoxal [extracellular space] -> ADP [cytosol] + H+ [cytosol] + phosphate [cytosol] + Pyridoxal [cytosol]. Pyridoxal transport via ECF transporter, no gene assigned.
- H+ [extracellular space] + Riboflavin [extracellular space] <-> H+ [cytosol] + Riboflavin [cytosol]. riboflavin transport in via proton symport reversible, encoded by g.240353.CDS.607.
- H+ [extracellular space] + L-serine [extracellular space] <-> H+ [cytosol] + L-serine [cytosol]. L-serine reversible transport via proton symport, encoded by g.240353.CDS.213.
- ATP [cytosol] + H2O [cytosol] + Siroheme [extracellular space] -> ADP [cytosol] + H+ [cytosol] + phosphate [cytosol] + Siroheme [cytosol]. Siroheme transport via ABC system, no gene assigned.
- H+ [extracellular space] + sulfate [extracellular space] <-> H+ [cytosol] + sulfate [cytosol]. sulfate transport in via proton symport, encoded by g.240353.CDS.1335.
- ATP [cytosol] + H2O [cytosol] + Spermidine [extracellular space] -> ADP [cytosol] + H+ [cytosol] + phosphate [cytosol] + Spermidine [cytosol]. spermidine transport via ABC system (EC 3.6.3.31), encoded by unknown genes and g.240353.CDS.291 and g.240353.CDS.439 and g.240353.CDS.545 and g.240353.CDS.204 and unknown gene.
- H+ [extracellular space] + Succinate [extracellular space] <-> H+ [cytosol] + Succinate [cytosol]. succinate transport via proton symport, no gene assigned.
- ATP [cytosol] + H2O [cytosol] + sulfoacetate [extracellular space] -> ADP [cytosol] + H+ [cytosol] + phosphate [cytosol] + sulfoacetate [cytosol]. sulfoacetate transport via ABC system, encoded by unknown genes and g.240353.CDS.86.
- ATP [cytosol] + H2O [cytosol] + Taurine [extracellular space] -> ADP [cytosol] + H+ [cytosol] + phosphate [cytosol] + Taurine [cytosol]. taurine transport via ABC system (EC 3.6.3.36), encoded by (g.240353.CDS.86 and unknown genes or g.240353.CDS.392.
- H+ [extracellular space] + Thymidine [extracellular space] <-> H+ [cytosol] + Thymidine [cytosol]. Thymidine Transport in via Proton Symport Reversible, no gene assigned.
- H+ [cytosol] + Thiamin [extracellular space] <-> H+ [extracellular space] + Thiamin [cytosol]. Thiamine Transport in via Proton Antiport, encoded by unknown gene.
- H+ [extracellular space] + L-threonine [extracellular space] <-> H+ [cytosol] + L-threonine [cytosol]. L-threonine reversible transport via proton symport, no gene assigned.
- H+ [extracellular space] + L-tyrosine [extracellular space] <-> H+ [cytosol] + L-tyrosine [cytosol]. L-tyrosine reversible transport via proton symport, no gene assigned.
- H+ [extracellular space] + uracil [extracellular space] <-> H+ [cytosol] + uracil [cytosol]. uracil transport in via proton symport reversible, encoded by g.240353.CDS.1053.
- ATP [cytosol] + H2O [cytosol] + L-valine [extracellular space] -> ADP [cytosol] + H+ [cytosol] + phosphate [cytosol] + L-valine [cytosol]. L-valine transport via ABC system, encoded by (g.240353.CDS.2239 or g.240353.CDS.2013) or (g.240353.CDS.2044 or g.240353.CDS.2041) or (g.240353.CDS.2177 or g.240353.CDS.2121) or (g.240353.CDS.2045 or g.240353.CDS.2170) or (g.240353.CDS.2221 or g.240353.CDS.2067).
- H+ [extracellular space] + L-valine [extracellular space] <-> H+ [cytosol] + L-valine [cytosol]. L-valine reversible transport via proton symport, no gene assigned.
- ATP [cytosol] + H2O [cytosol] + Zinc [extracellular space] -> ADP [cytosol] + H+ [cytosol] + phosphate [cytosol] + Zinc [cytosol]. zinc transport via ABC system (EC 3.6.3.5), encoded by unknown gene and g.240353.CDS.2085 and unknown gene.
- Chloride [extracellular space] <-> Chloride [cytosol]. Major Facilitator(MFS) TCDB:2.A.1.14.6, encoded by g.240353.CDS.359.
- ATP [cytosol] + Cu2+ [extracellular space] + H2O [cytosol] -> ADP [cytosol] + Cu2+ [cytosol] + H+ [cytosol] + phosphate [cytosol]. Copper transport via ABC system (EC 3.6.3.4), encoded by g.240353.CDS.1340 or g.240353.CDS.1639 or g.240353.CDS.657 or g.240353.CDS.38 or g.240353.CDS.470.
- ATP [cytosol] + Cu2+ [cytosol] + H2O [cytosol] -> ADP [cytosol] + Cu2+ [extracellular space] + H+ [cytosol] + phosphate [cytosol]. Copper export via ATPase (EC 3.6.3, 3.6.3.4), encoded by g.240353.CDS.657 or g.240353.CDS.38 or g.240353.CDS.470 or g.240353.CDS.1340 or g.240353.CDS.1639.
- ATP [cytosol] + H2O [cytosol] + L-lysinium(1+) [extracellular space] -> ADP [cytosol] + H+ [cytosol] + L-lysinium(1+) [cytosol] + phosphate [cytosol]. L-lysine transport via ABC system (EC 3.6.3.21), encoded by g.240353.CDS.176.
- H+ [extracellular space] + L-lysinium(1+) [cytosol] <-> H+ [cytosol] + L-lysinium(1+) [extracellular space]. L-lysine transport out via proton antiport reversible, encoded by g.240353.CDS.1522.
- ATP [cytosol] + H2O [cytosol] + magnesium [extracellular space] -> ADP [cytosol] + H+ [cytosol] + magnesium [cytosol] + phosphate [cytosol]. magnesium transport via ABC system (EC 3.6.3.2), encoded by unknown gene.
- magnesium [cytosol] <-> magnesium [extracellular space]. magnesium transport in/out via permease (no H+), encoded by g.240353.CDS.1755 or g.240353.CDS.1009.

Genes: g.240353.CDS.125, g.240353.CDS.1573, g.240353.CDS.446, g.240353.CDS.2046, g.240353.CDS.2150, g.240353.CDS.2220, g.240353.CDS.1393, g.240353.CDS.86, g.240353.CDS.470, g.240353.CDS.38, g.240353.CDS.657, g.240353.CDS.1639, g.240353.CDS.1340, g.240353.CDS.147, g.240353.CDS.525, g.240353.CDS.1755, g.240353.CDS.1009, g.240353.CDS.2026, g.240353.CDS.2072, g.240353.CDS.213, g.240353.CDS.387, g.240353.CDS.553, g.240353.CDS.2024, g.240353.CDS.1540, g.240353.CDS.1169, g.240353.CDS.694, g.240353.CDS.496, g.240353.CDS.750, g.240353.CDS.2060, g.240353.CDS.2239, g.240353.CDS.2013, g.240353.CDS.2041, g.240353.CDS.2044, g.240353.CDS.2177, g.240353.CDS.2121, g.240353.CDS.2170, g.240353.CDS.2045, g.240353.CDS.2067, g.240353.CDS.2221, g.240353.CDS.191, g.240353.CDS.2199, g.240353.CDS.744, g.240353.CDS.2083, g.240353.CDS.176, g.240353.CDS.1522, g.240353.CDS.1800, g.240353.CDS.1918, g.240353.CDS.1016, g.240353.CDS.1147, g.240353.CDS.392, g.240353.CDS.1232, g.240353.CDS.1920, g.240353.CDS.1080, g.240353.CDS.1785, g.240353.CDS.579, g.240353.CDS.997, g.240353.CDS.2229, g.240353.CDS.2180, g.240353.CDS.85, g.240353.CDS.439, g.240353.CDS.291, g.240353.CDS.545, g.240353.CDS.204, g.240353.CDS.607, g.240353.CDS.1335, g.240353.CDS.1053, g.240353.CDS.2085, g.240353.CDS.359